# Cardiolipin Biosynthesis CL(i-12:0/i-18:0/i-15:0/a-15:0) (SMP0053165, PW054073)

Organism: Homo sapiens
Category: Metabolite Pathway / Disease

## Steps
1. NADH + Dihydroxyacetone phosphate + Hydrogen Ion => NAD + Glycerol 3-phosphate; enzyme: Glycerol-3-phosphate dehydrogenase [NAD(+)], cytoplasmic (GPD1)
2. Isododecanoyl-CoA + Glycerol 3-phosphate => Coenzyme A + LPA(i-12:0/0:0); enzyme: Glycerol-3-phosphate acyltransferase 1, mitochondrial (GPAM)
3. LPA(i-12:0/0:0) + Isooctadecanoyl-CoA => Coenzyme A + PA(i-12:0/i-18:0); enzyme: 1-acyl-sn-glycerol-3-phosphate acyltransferase epsilon (AGPAT5)
4. Cytidine triphosphate + PA(i-12:0/i-18:0) => CDP-DG(i-12:0/i-18:0) + Pyrophosphate; enzyme: Phosphatidate cytidylyltransferase 2 (CDS2); EC 2.7.7.41
5. CDP-DG(i-12:0/i-18:0) + Glycerol 3-phosphate => Cytidine monophosphate + PGP(i-12:0/i-18:0); enzyme: CDP-diacylglycerol--glycerol-3-phosphate 3-phosphatidyltransferase, mitochondrial (PGS1); EC 2.7.8.5
6. Water + PGP(i-12:0/i-18:0) => PG(i-12:0/i-18:0) + Phosphate; enzyme: Phosphatidylglycerophosphatase and protein-tyrosine phosphatase 1 (PTPMT1)
7. CDP-DG(i-15:0/a-15:0) + PG(i-12:0/i-18:0) => Cytidine monophosphate + CL(i-12:0/i-18:0/i-15:0/a-15:0); enzyme: Cardiolipin synthase (CRLS1)

## Linked pathways
Glycolysis via Dihydroxyacetone phosphate

## Proteins
Phosphatidate cytidylyltransferase 2 (CDS2, O95674); Cardiolipin synthase (CRLS1, Q9UJA2); CDP-diacylglycerol--glycerol-3-phosphate 3-phosphatidyltransferase, mitochondrial (PGS1, Q32NB8); Glycerol-3-phosphate acyltransferase 1, mitochondrial (GPAM, Q9HCL2); Glycerol-3-phosphate dehydrogenase [NAD(+)], cytoplasmic (GPD1, P21695); Phosphatidylglycerophosphatase and protein-tyrosine phosphatase 1 (PTPMT1, Q8WUK0); 1-acyl-sn-glycerol-3-phosphate acyltransferase epsilon (AGPAT5, Q9NUQ2)

## Metabolites
CDP-DG(i-12:0/i-18:0); CDP-DG(i-15:0/a-15:0); CL(i-12:0/i-18:0/i-15:0/a-15:0); Coenzyme A; Cytidine monophosphate; Cytidine triphosphate; Dihydroxyacetone phosphate; Glycerol 3-phosphate; Hydrogen Ion; Isododecanoyl-CoA; Isooctadecanoyl-CoA; LPA(i-12:0/0:0); NAD; NADH; PA(i-12:0/i-18:0); PG(i-12:0/i-18:0); PGP(i-12:0/i-18:0); Phosphate; Pyrophosphate; Water

## Summary
Cardiolipin (CL) is an important component of the inner mitochondrial membrane where it constitutes about 20% of the total lipid composition. It is essential for the optimal function of numerous enzymes that are involved in mitochondrial energy metabolism. (Wikipedia) Cardiolipin biosynthesis occurs mainly in the mitochondria, but there also exists an alternative synthesis route for CDP-diacylglycerol that takes place in the endoplasmic reticulum. This second route may supplement this pathway. All membrane-localized enzymes are coloured dark green in the image. First, dihydroxyacetone phosphate (or glycerone phosphate) from glycolysis is used by the cytosolic enzyme glycerol-3-phosphate dehydrogenase [NAD(+)] to synthesize sn-glycerol 3-phosphate. Second, the mitochondrial outer membrane enzyme glycerol-3-phosphate acyltransferase esterifies an acyl-group to the sn-1 position of sn-glycerol 3-phosphate to form 1-acyl-sn-glycerol 3-phosphate (lysophosphatidic acid or LPA). Third, the enzyme 1-acyl-sn-glycerol-3-phosphate acyltransferase converts LPA into phosphatidic acid (PA or 1,2-diacyl-sn-glycerol 3-phosphate) by esterifying an acyl-group to the sn-2 position of the glycerol backbone. PA is then transferred to the inner mitochondrial membrane to continue cardiolipin synthesis. Fourth, magnesium-dependent phosphatidate cytidylyltransferase catalyzes the conversion of PA into CDP-diacylglycerol. Fifth, CDP-diacylglycerol--glycerol-3-phosphate 3-phosphatidyltransferase synthesizes phosphatidylglycerophosphate (PGP). Sixth, phosphatidylglycerophosphatase and protein-tyrosine phosphatase dephosphorylates PGP to form phosphatidylglycerol (PG). Last, cardiolipin synthase catalyzes the synthesis of cardiolipin by transferring a phosphatidyl group from a second CDP-diacylglycerol to PG. It requires a divalent metal cation cofactor. Newly synthesized cardiolipins undergo remodeling, a process carried out by the enzyme tafazzin. A mutated tafazzin gene disrupts this post-synthetic remodeling and causes Barth syndrome (BTHS), an X-linked human disease (PMID: 16973164). BTHS patients seem to lack acyl specificity and consequently, many potential cardiolipin species can exist (PMID: 16226238).

## References
PMID 16678169, PMID 21173190, PMID 22409430, PMID 18238778, PMID 16460752, PMID 24549054, PMID 7772607, PMID 14702039, PMID 17974005